One subsystem of Path2Models BMID000000141110, a genome-scale metabolic model of Laribacter hongkongensis (strain HLHK9): 4 reactions and 1 gene.
The model assigns no subsystems; reactions are grouped by the KEGG pathway of their KEGG reaction, so a group may be only a fragment of its pathway. Arrows are two-way because the pipeline did not curate directions.

- 1-alkyl-sn-glycero-3-phosphocholine + fatty acid anion <-> 2-acyl-1-alkyl-sn-glycero-3-phosphocholine + H2O in the intracellular. Plasmanylcholine 2-acylhydrolase (EC 3.1.1.4), encoded by LHK_00790.
- 1-alkyl-sn-glycero-3-phosphocholine + acyl-CoA <-> CoA + 2-acyl-1-alkyl-sn-glycero-3-phosphocholine in the intracellular. Acyl-CoA:1-alkyl-sn-glycero-3-phosphocholine O-acyltransferase (EC 2.3.1.23, 2.3.1.63), encoded by LHK_00790.
- 1-(alk-1-enyl)-sn-glycero-3-phosphoethanolamine + fatty acid anion <-> 1-(alk-1-enyl)-2-acyl-sn-glycero-3-phosphoethanolamine + H2O in the intracellular. Plasmenylethanolamine 2-acylhydrolase (EC 3.1.1.4), encoded by LHK_00790.
- CoA + 1-(alk-1-enyl)-2-acyl-sn-glycero-3-phosphoethanolamine <-> acyl-CoA + 1-(alk-1-enyl)-sn-glycero-3-phosphoethanolamine in the intracellular. Acyl-CoA:1-alkenylglycerophosphoethanolamine O-acyltransferase (EC 2.3.1.121), encoded by LHK_00790.

Subsystem: Ether lipid metabolism